Metabolic pathways - Janibacter indicus (part 7 of 7)
KEGG pathway jte01100
Organism: Janibacter indicus (Prokaryotes > Bacteria > Actinomycetota > Janibacter)
Projected from a reference pathway through KEGG orthologs, so not all of it need apply to this organism.

## Further reactions
* Biotin <=> Biotinyl-5'-AMP. ATP + Biotin <=> Diphosphate + Biotinyl-5'-AMP (R01074, EC 6.3.4.15). Catalysed by BirA family transcriptional regulator, biotin operon repressor / biotin---[acetyl-CoA-carboxylase] ligase: ASJ30_11315.
* Biotinyl-5'-AMP <=> Holo-[carboxylase]. Biotinyl-5'-AMP + Apo-[carboxylase] <=> AMP + Holo-[carboxylase] (R05145, EC 6.3.4.15). Catalysed by BirA family transcriptional regulator, biotin operon repressor / biotin---[acetyl-CoA-carboxylase] ligase: ASJ30_11315.
* HCO3- <=> CO2. HCO3- + H+ <=> CO2 + H2O (R10092, EC 4.2.1.1). Catalysed by carbonic anhydrase: ASJ30_03040.
* ADP-glucose <=> alpha-Maltose 1-phosphate. ADP-glucose + D-Glucose 1-phosphate <=> ADP + alpha-Maltose 1-phosphate (R11530, EC 2.4.1.342). Catalysed by alpha-maltose-1-phosphate synthase: ASJ30_08115.
* alpha-Maltose 1-phosphate <=> Amylose. alpha-Maltose 1-phosphate + Amylose(n) <=> Orthophosphate + Amylose(n+2) (R09994, EC 2.4.99.16). Catalysed by starch synthase (maltosyl-transferring): ASJ30_04405.
* Maltose <=> D-Glucose. Maltose + H2O <=> 2 D-Glucose (R00028, EC 3.2.1.20). Catalysed by alpha-glucosidase: ASJ30_10460.
* Maltose <=> D-Glucose. Amylose + n D-Glucose <=> n Maltose (R05196, EC 2.4.1.25). Catalysed by 4-alpha-glucanotransferase: ASJ30_03305.
* Maltose <=> alpha-Maltose 1-phosphate. ATP + Maltose <=> ADP + alpha-Maltose 1-phosphate (R09945, EC 2.7.1.175). Catalysed by maltokinase: ASJ30_04400.
* Tetrahydrobiopterin <=> 4a-Hydroxytetrahydrobiopterin. L-Phenylalanine + Tetrahydrobiopterin + Oxygen <=> L-Tyrosine + 4a-Hydroxytetrahydrobiopterin (R07211, EC 1.14.16.1). Catalysed by phenylalanine-4-hydroxylase: ASJ30_13105.
* 4a-Hydroxytetrahydrobiopterin <=> Dihydrobiopterin. 4a-Hydroxytetrahydrobiopterin <=> Dihydrobiopterin + H2O (R04734, EC 4.2.1.96). Catalysed by 4a-hydroxytetrahydrobiopterin dehydratase: ASJ30_00955.
* Tetrahydrobiopterin <=> 7,8-Dihydrobiopterin. Tetrahydrobiopterin + NADP+ <=> 7,8-Dihydrobiopterin + NADPH + H+ (R11765, EC 1.5.1.3). Catalysed by dihydrofolate reductase: ASJ30_10150.
* Tyramine <=> 4-Hydroxyphenylacetaldehyde. Tyramine + H2O + Oxygen <=> 4-Hydroxyphenylacetaldehyde + Ammonia + Hydrogen peroxide (R02382, EC 1.4.3.4). Catalysed by monoamine oxidase: ASJ30_09370.
* Sphinganine 1-phosphate <=> Ethanolamine phosphate. Sphinganine 1-phosphate <=> Ethanolamine phosphate + Hexadecanal (R02464, EC 4.1.2.27). Catalysed by sphinganine-1-phosphate aldolase: ASJ30_13685.
* Reduced FMN <=> FMN. Reduced FMN + NADP+ <=> FMN + NADPH + H+ (R05706, EC 1.5.1.38). Catalysed by FMN reductase: ASJ30_00555, ASJ30_06685.
* Formaldehyde <=> Formate. Formaldehyde + NAD+ + H2O <=> Formate + NADH + H+ (R00604, EC 1.2.1.46). Catalysed by glutathione-independent formaldehyde dehydrogenase: ASJ30_15550.
* Dopamine <=> 3,4-Dihydroxyphenylacetaldehyde. Dopamine + H2O + Oxygen <=> 3,4-Dihydroxyphenylacetaldehyde + Ammonia + Hydrogen peroxide (R04300, EC 1.4.3.4). Catalysed by monoamine oxidase: ASJ30_09370.
* 3-Methoxytyramine <=> 3-Methoxy-4-hydroxyphenylacetaldehyde. 3-Methoxytyramine + H2O + Oxygen <=> 3-Methoxy-4-hydroxyphenylacetaldehyde + Hydrogen peroxide + Ammonia (R04890, EC 1.4.3.4). Catalysed by monoamine oxidase: ASJ30_09370.
* 5-Oxoproline <=> L-Glutamate. ATP + 5-Oxoproline + 2 H2O <=> ADP + Orthophosphate + L-Glutamate (R00251, EC 3.5.2.9). Catalysed by 5-oxoprolinase (ATP-hydrolysing) subunit A: ASJ30_07425.
* Propanoate <=> Propanoyl-CoA. ATP + Propanoate + CoA <=> AMP + Diphosphate + Propanoyl-CoA (R00925, EC 6.2.1.1). Catalysed by acetyl-CoA synthetase: ASJ30_13110.
* myo-Inositol 4-phosphate <=> myo-Inositol. myo-Inositol 4-phosphate + H2O <=> myo-Inositol + Orthophosphate (R01186, EC 3.1.3.25). Catalysed by myo-inositol-1(or 4)-monophosphatase: ASJ30_06820, ASJ30_10475.
* Agmatine <=> N-Carbamoylputrescine. Agmatine + H2O <=> N-Carbamoylputrescine + Ammonia (R01416, EC 3.5.3.12). Catalysed by agmatine deiminase: ASJ30_10030.
* L-Noradrenaline <=> 3,4-Dihydroxymandelaldehyde. L-Noradrenaline + H2O + Oxygen <=> 3,4-Dihydroxymandelaldehyde + Ammonia + Hydrogen peroxide (R02532, EC 1.4.3.4). Catalysed by monoamine oxidase: ASJ30_09370.
* 3,4-Dihydroxymandelaldehyde <=> L-Adrenaline. L-Adrenaline + H2O + Oxygen <=> 3,4-Dihydroxymandelaldehyde + Methylamine + Hydrogen peroxide (R02919, EC 1.4.3.4). Catalysed by monoamine oxidase: ASJ30_09370.
* L-Metanephrine <=> 3-Methoxy-4-hydroxyphenylglycolaldehyde. L-Metanephrine + H2O + Oxygen <=> 3-Methoxy-4-hydroxyphenylglycolaldehyde + Hydrogen peroxide + Methylamine (R04894, EC 1.4.3.4). Catalysed by monoamine oxidase: ASJ30_09370.
* 3,4-Dihydroxymandelaldehyde <=> 3,4-Dihydroxyphenylethyleneglycol. 3,4-Dihydroxyphenylethyleneglycol + NAD+ <=> 3,4-Dihydroxymandelaldehyde + NADH + H+ (R04880, EC 1.1.1.1). Catalysed by alcohol dehydrogenase, propanol-preferring: ASJ30_00700.
* L-Normetanephrine <=> 3-Methoxy-4-hydroxyphenylglycolaldehyde. L-Normetanephrine + H2O + Oxygen <=> 3-Methoxy-4-hydroxyphenylglycolaldehyde + Ammonia + Hydrogen peroxide (R04893, EC 1.4.3.4). Catalysed by monoamine oxidase: ASJ30_09370.
* L-Glutamate 5-semialdehyde <=> L-Glutamate. L-Glutamate 5-semialdehyde + NAD+ + H2O <=> L-Glutamate + NADH + H+ (R00245, EC 1.2.1.88). Catalysed by RHH-type transcriptional regulator, proline utilization regulon repressor / proline dehydrogenase / delta 1-pyrroline-5-carboxylate dehydrogenase: ASJ30_04665.
* sn-Glycerol 3-phosphate <=> Glycerol. sn-Glycerol 3-phosphate + H2O <=> Glycerol + Orthophosphate (R00841, EC 3.1.3.21). Catalysed by glycerol-1-phosphatase: ASJ30_08930.
* sn-Glycerol 3-phosphate <=> Glycerone phosphate. sn-Glycerol 3-phosphate + NAD+ <=> Glycerone phosphate + NADH + H+ (R00842, EC 1.1.1.94). Catalysed by glycerol-3-phosphate dehydrogenase (NAD(P)+): ASJ30_04800.
* sn-Glycerol 3-phosphate <=> Glycerone phosphate. sn-Glycerol 3-phosphate + NADP+ <=> Glycerone phosphate + NADPH + H+ (R00844, EC 1.1.1.94). Catalysed by glycerol-3-phosphate dehydrogenase (NAD(P)+): ASJ30_04800.
* sn-Glycerol 3-phosphate <=> Glycerol. ATP + Glycerol <=> ADP + sn-Glycerol 3-phosphate (R00847, EC 2.7.1.30). Catalysed by glycerol kinase: glpK (ASJ30_09880).
* sn-Glycerol 3-phosphate <=> Glycerone phosphate. sn-Glycerol 3-phosphate + FAD <=> Glycerone phosphate + FADH2 (R00848, EC 1.1.5.3). Catalysed by glycerol-3-phosphate dehydrogenase: ASJ30_09875.
* 1,2-Diacyl-sn-glycerol <=> Phosphatidate. ATP + 1,2-Diacyl-sn-glycerol <=> ADP + Phosphatidate (R02240, EC 2.7.1.107). Catalysed by diacylglycerol kinase (ATP): ASJ30_07830.
* CDP-diacylglycerol <=> Phosphatidylglycerophosphate. CDP-diacylglycerol + sn-Glycerol 3-phosphate <=> CMP + Phosphatidylglycerophosphate (R01801, EC 2.7.8.5). Catalysed by CDP-diacylglycerol---glycerol-3-phosphate 3-phosphatidyltransferase: ASJ30_10100.
* CDP-diacylglycerol + Phosphatidylglycerol <=> Cardiolipin. Phosphatidylglycerol + CDP-diacylglycerol <=> Cardiolipin + CMP (R02030, EC 2.7.8.41). Catalysed by cardiolipin synthase (CMP-forming): ASJ30_07475.
* Cardiolipin <=> Phosphatidylglycerol. 2 Phosphatidylglycerol <=> Cardiolipin + Glycerol (R07390, EC 2.7.8.-). Catalysed by cardiolipin synthase A/B: ASJ30_02740.
* D-Glucose 6-phosphate <=> D-Glucose. ATP + D-Glucose <=> ADP + D-Glucose 6-phosphate (R00299, EC 2.7.1.2). Catalysed by glucokinase: ASJ30_06645, ASJ30_06650.
* D-Glucose 6-phosphate <=> D-Fructose 6-phosphate (R00771, EC 5.3.1.9). Catalysed by glucose-6-phosphate isomerase: ASJ30_08270; glucose/mannose-6-phosphate isomerase: ASJ30_11140.
* D-Glucose 6-phosphate <=> 1D-myo-Inositol 3-phosphate (R07324, EC 5.5.1.4). Catalysed by myo-inositol-1-phosphate synthase: ASJ30_16185.
* Glutathione <=> Cys-Gly. Glutathione + H2O <=> Cys-Gly + L-Glutamate (R00494, EC 3.4.19.13). Catalysed by gamma-glutamyltranspeptidase / glutathione hydrolase: ASJ30_09900.
* Cys-Gly <=> Glycine + L-Cysteine. Cys-Gly + H2O <=> L-Cysteine + Glycine (R00899, EC 3.4.11.1, 3.4.11.2). Catalysed by leucyl aminopeptidase: ASJ30_06430; aminopeptidase N: ASJ30_02500, ASJ30_10440.
* Glutathione <=> (5-L-Glutamyl)-L-amino acid. Glutathione + L-Amino acid <=> Cys-Gly + (5-L-Glutamyl)-L-amino acid (R01262, EC 2.3.2.2). Catalysed by gamma-glutamyltranspeptidase / glutathione hydrolase: ASJ30_09900.
* R-S-Glutathione <=> R-S-Cysteinylglycine. R-S-Glutathione + H2O <=> R-S-Cysteinylglycine + L-Glutamate (R03916, EC 2.3.2.2). Catalysed by gamma-glutamyltranspeptidase / glutathione hydrolase: ASJ30_09900.
* R-S-Cysteinylglycine <=> S-Substituted L-cysteine. R-S-Cysteinylglycine + H2O <=> S-Substituted L-cysteine + Glycine (R04951, EC 3.4.11.1, 3.4.11.2). Catalysed by leucyl aminopeptidase: ASJ30_06430; aminopeptidase N: ASJ30_02500, ASJ30_10440.
* Glutathione disulfide <=> Glutathione. Hydrogen peroxide + 2 Glutathione <=> Glutathione disulfide + 2 H2O (R00274, EC 1.11.1.9). Catalysed by glutathione peroxidase: ASJ30_15940.
* Nitroalkane <=> Nitrite. Ethylnitronate + Oxygen + Reduced FMN <=> Acetaldehyde + Nitrite + FMN + H2O (R00025, EC 1.13.12.16). Catalysed by nitronate monooxygenase: ASJ30_00545, ASJ30_14970.
* ITP <=> IMP. ITP + H2O <=> IMP + Diphosphate (R00720, EC 3.6.1.66). Catalysed by XTP/dITP diphosphohydrolase: ASJ30_10690.
* ITP <=> IDP. ATP + IDP <=> ADP + ITP (R00722, EC 2.7.4.6). Catalysed by nucleoside-diphosphate kinase: ASJ30_10245.
* Ethanol <=> Acetaldehyde. Ethanol + NADP+ <=> Acetaldehyde + NADPH + H+ (R00746, EC 1.1.1.2). Catalysed by alcohol dehydrogenase (NADP+): ASJ30_15415.
* Ethanol <=> Acetaldehyde. Ethanol + NAD+ <=> Acetaldehyde + NADH + H+ (R00754, EC 1.1.1.1). Catalysed by alcohol dehydrogenase, propanol-preferring: ASJ30_00700.
* Dolichyl phosphate D-mannose <=> GDP-mannose + Dolichyl phosphate. GDP-mannose + Dolichyl phosphate <=> GDP + Dolichyl phosphate D-mannose (R01009, EC 2.4.1.83). Catalysed by dolichol-phosphate mannosyltransferase: ASJ30_07805.
* Butanal <=> Butanoyl-CoA. Butanal + CoA + NAD+ <=> Butanoyl-CoA + NADH + H+ (R01172, EC 1.2.1.10). Catalysed by acetaldehyde dehydrogenase: ASJ30_00100.
* O-Acetyl-L-homoserine <=> L-Homocysteine. O-Acetyl-L-homoserine + Hydrogen sulfide <=> L-Homocysteine + Acetate (R01287, EC 2.5.1.49). Catalysed by O-acetylhomoserine (thiol)-lyase: ASJ30_05720.
* Cob(I)alamin <=> Cobamide coenzyme. ATP + Cob(I)alamin <=> Triphosphate + Cobamide coenzyme (R01492, EC 2.5.1.17). Catalysed by cob(I)alamin adenosyltransferase: ASJ30_04285; cob(I)alamin adenosyltransferase: ASJ30_05310.
* Deoxycytidine <=> dCMP. dCMP + H2O <=> Deoxycytidine + Orthophosphate (R01664, EC 3.1.3.5). Catalysed by 5'-nucleotidase: ASJ30_01120.
* Pyridoxal <=> Pyridoxamine. Pyridoxamine + H2O + Oxygen <=> Pyridoxal + Ammonia + Hydrogen peroxide (R01710, EC 1.4.3.5). Catalysed by pyridoxamine 5'-phosphate oxidase: ASJ30_02000.
* Pyridoxal <=> Pyridoxine. Pyridoxine + Oxygen <=> Pyridoxal + Hydrogen peroxide (R01711, EC 1.4.3.5). Catalysed by pyridoxamine 5'-phosphate oxidase: ASJ30_02000.
* (R)-S-Lactoylglutathione <=> (R)-Lactate. (R)-S-Lactoylglutathione + H2O <=> Glutathione + (R)-Lactate (R01736, EC 3.1.2.6). Catalysed by hydroxyacylglutathione hydrolase: ASJ30_07320.
* O-Acetyl-L-homoserine <=> L-Homoserine. Acetyl-CoA + L-Homoserine <=> CoA + O-Acetyl-L-homoserine (R01776, EC 2.3.1.31). Catalysed by homoserine O-acetyltransferase/O-succinyltransferase: ASJ30_05775.
* O-Acetyl-L-homoserine <=> L-Homocysteine. O-Acetyl-L-homoserine + Thiosulfate + Thioredoxin + H+ <=> L-Homocysteine + Sulfite + Thioredoxin disulfide + Acetate (R02026). Catalysed by cystathionine gamma-synthase: ASJ30_04805, ASJ30_12180; O-acetylhomoserine (thiol)-lyase: ASJ30_05720.
* N-Methylhistamine <=> Methylimidazole acetaldehyde. N-Methylhistamine + H2O + Oxygen <=> Methylimidazole acetaldehyde + Ammonia + Hydrogen peroxide (R04674, EC 1.4.3.4). Catalysed by monoamine oxidase: ASJ30_09370.
* Mannitol <=> D-Mannitol 1-phosphate. D-Mannitol 1-phosphate + H2O <=> Mannitol + Orthophosphate (R02167, EC 3.1.3.22). Catalysed by mannitol-1-/sugar-/sorbitol-6-phosphatase: ASJ30_15095.
* Nicotinamide-beta-riboside <=> Nicotinamide. Nicotinamide-beta-riboside + Orthophosphate <=> Nicotinamide + alpha-D-Ribose 1-phosphate (R02294, EC 2.4.2.1). Catalysed by purine-nucleoside phosphorylase: ASJ30_11480.
* Nicotinamide-beta-riboside <=> Nicotinamide D-ribonucleotide. Nicotinamide D-ribonucleotide + H2O <=> Nicotinamide-beta-riboside + Orthophosphate (R02323, EC 3.1.3.5). Catalysed by 5'-nucleotidase: ASJ30_01120.
* Nicotinamide D-ribonucleotide <=> NAD+. NAD+ + H2O <=> AMP + Nicotinamide D-ribonucleotide (R00103, EC 3.6.1.22). Catalysed by NAD+ diphosphatase: ASJ30_03655.
* Nicotinamide D-ribonucleotide <=> NAD+. ATP + Nicotinamide D-ribonucleotide <=> Diphosphate + NAD+ (R00137, EC 2.7.7.18). Catalysed by nicotinate-nucleotide adenylyltransferase: ASJ30_05545.
* Nicotinamide D-ribonucleotide <=> Nicotinate D-ribonucleotide. Nicotinamide D-ribonucleotide + H2O <=> Nicotinate D-ribonucleotide + Ammonia (R02322, EC 3.5.1.42). Catalysed by nicotinamide-nucleotide amidase: ASJ30_10095.
* Deoxycytidine <=> Deoxyuridine. Deoxycytidine + H2O <=> Deoxyuridine + Ammonia (R02485, EC 3.5.4.5). Catalysed by cytidine deaminase: ASJ30_11525.
* Deoxyuridine <=> dUMP. ATP + Deoxyuridine <=> ADP + dUMP (R02099, EC 2.7.1.21). Catalysed by thymidine kinase: ASJ30_06805.
* Deoxyuridine <=> dUMP. dUMP + H2O <=> Deoxyuridine + Orthophosphate (R02102, EC 3.1.3.5). Catalysed by 5'-nucleotidase: ASJ30_01120.
* Deoxyuridine <=> Uracil. Deoxyuridine + Orthophosphate <=> Uracil + 2-Deoxy-D-ribose 1-phosphate (R02484, EC 2.4.2.4, 2.4.2.1). Catalysed by thymidine phosphorylase: ASJ30_11520; purine-nucleoside phosphorylase: ASJ30_11480.
* beta-D-Fructose 6-phosphate <=> alpha-D-Glucose 6-phosphate. alpha-D-Glucose 6-phosphate <=> beta-D-Fructose 6-phosphate (R02740, EC 5.3.1.9). Catalysed by glucose-6-phosphate isomerase: ASJ30_08270; glucose/mannose-6-phosphate isomerase: ASJ30_11140.
* 2-Deoxy-D-ribose 5-phosphate <=> D-Glyceraldehyde 3-phosphate. 2-Deoxy-D-ribose 5-phosphate <=> D-Glyceraldehyde 3-phosphate + Acetaldehyde (R01066, EC 4.1.2.4). Catalysed by deoxyribose-phosphate aldolase: ASJ30_11500.
* 3-Oxoacyl-[acyl-carrier protein] <=> (3R)-3-Hydroxyacyl-[acyl-carrier protein]. (3R)-3-Hydroxyacyl-[acyl-carrier protein] + NADP+ <=> 3-Oxoacyl-[acyl-carrier protein] + NADPH + H+ (R02767, EC 1.1.1.100). Catalysed by 3-oxoacyl-[acyl-carrier protein] reductase: ASJ30_02585, fabG, ASJ30_09675, ASJ30_12720, ASJ30_14615.
* UDP-N-acetylmuramoyl-L-alanine <=> UDP-N-acetylmuramoyl-L-alanyl-D-glutamate. ATP + UDP-N-acetylmuramoyl-L-alanine + D-Glutamate <=> ADP + Orthophosphate + UDP-N-acetylmuramoyl-L-alanyl-D-glutamate (R02783, EC 6.3.2.9). Catalysed by UDP-N-acetylmuramoylalanine--D-glutamate ligase: murD (ASJ30_05840).
* UDP-N-acetylmuramoyl-L-alanyl-gamma-D-glutamyl-L-lysine <=> UDPMurNAc(oyl-L-Ala-D-gamma-Glu-L-Lys-D-Ala-D-Ala). ATP + UDP-N-acetylmuramoyl-L-alanyl-gamma-D-glutamyl-L-lysine + D-Alanyl-D-alanine <=> ADP + Orthophosphate + UDPMurNAc(oyl-L-Ala-D-gamma-Glu-L-Lys-D-Ala-D-Ala) (R04573, EC 6.3.2.10). Catalysed by UDP-N-acetylmuramoyl-tripeptide--D-alanyl-D-alanine ligase: ASJ30_05830.
* UDPMurNAc(oyl-L-Ala-D-gamma-Glu-L-Lys-D-Ala-D-Ala) <=> MurAc(oyl-L-Ala-D-gamma-Glu-L-Lys-D-Ala-D-Ala)-diphospho-undecaprenol. UDPMurNAc(oyl-L-Ala-D-gamma-Glu-L-Lys-D-Ala-D-Ala) + di-trans,poly-cis-Undecaprenyl phosphate <=> UMP + MurAc(oyl-L-Ala-D-gamma-Glu-L-Lys-D-Ala-D-Ala)-diphospho-undecaprenol (R05629, EC 2.7.8.13). Catalysed by phospho-N-acetylmuramoyl-pentapeptide-transferase: ASJ30_05835.
* MurAc(oyl-L-Ala-D-gamma-Glu-L-Lys-D-Ala-D-Ala)-diphospho-undecaprenol <=> Undecaprenyl-diphospho-N-acetylmuramoyl-(N-acetylglucosamine)-L-alanyl-gamma-D-glutamyl-L-lysyl-D-alanyl-D-alanine. MurAc(oyl-L-Ala-D-gamma-Glu-L-Lys-D-Ala-D-Ala)-diphospho-undecaprenol + UDP-N-acetyl-alpha-D-glucosamine <=> Undecaprenyl-diphospho-N-acetylmuramoyl-(N-acetylglucosamine)-L-alanyl-gamma-D-glutamyl-L-lysyl-D-alanyl-D-alanine + UDP (R05662, EC 2.4.1.227). Catalysed by UDP-N-acetylglucosamine--N-acetylmuramyl-(pentapeptide) pyrophosphoryl-undecaprenol N-acetylglucosamine transferase: ASJ30_05850.
* Undecaprenyl-diphospho-N-acetylmuramoyl-(N-acetylglucosamine)-L-alanyl-gamma-D-glutamyl-L-lysyl-D-alanyl-D-alanine <=> Undecaprenyl-diphospho-N-acetylmuramoyl-(N-acetylglucosamine)-L-alanyl-D-isoglutaminyl-L-lysyl-D-alanyl-D-alanine. ATP + Undecaprenyl-diphospho-N-acetylmuramoyl-(N-acetylglucosamine)-L-alanyl-gamma-D-glutamyl-L-lysyl-D-alanyl-D-alanine + Ammonia <=> ADP + Orthophosphate + Undecaprenyl-diphospho-N-acetylmuramoyl-(N-acetylglucosamine)-L-alanyl-D-isoglutaminyl-L-lysyl-D-alanyl-D-alanine (R05030, EC 6.3.5.13). Catalysed by lipid II isoglutaminyl synthase (glutamine-hydrolysing): ASJ30_11870; lipid II isoglutaminyl synthase (glutamine-hydrolysing): ASJ30_11875.
* XTP <=> Xanthosine 5'-phosphate. XTP + H2O <=> Xanthosine 5'-phosphate + Diphosphate (R02720, EC 3.6.1.66). Catalysed by XTP/dITP diphosphohydrolase: ASJ30_10690.
* 5-Hydroxyindoleacetaldehyde <=> Serotonin. Serotonin + H2O + Oxygen <=> 5-Hydroxyindoleacetaldehyde + Ammonia + Hydrogen peroxide (R02908, EC 1.4.3.4). Catalysed by monoamine oxidase: ASJ30_09370.
* Pantetheine <=> Pantetheine 4'-phosphate. ATP + Pantetheine <=> ADP + Pantetheine 4'-phosphate (R02971, EC 2.7.1.33). Catalysed by type I pantothenate kinase: ASJ30_12085.
* UDP-N-acetylmuramoyl-L-alanine <=> UDP-N-acetylmuramate. ATP + UDP-N-acetylmuramate + L-Alanine <=> ADP + Orthophosphate + UDP-N-acetylmuramoyl-L-alanine (R03193, EC 6.3.2.8). Catalysed by UDP-N-acetylmuramate--alanine ligase: ASJ30_05855.
* O-Acetyl-L-homoserine <=> L-Cystathionine. O-Acetyl-L-homoserine + L-Cysteine <=> L-Cystathionine + Acetate (R03217, EC 2.5.1.48). Catalysed by cystathionine gamma-synthase: ASJ30_04805, ASJ30_12180.
* Carbamate <=> Carbamoyl phosphate. ATP + Carbamate <=> ADP + Carbamoyl phosphate (R01395, EC 6.3.5.5). Catalysed by carbamoyl-phosphate synthase large subunit: carB; carbamoyl-phosphate synthase small subunit: ASJ30_08710.
* D-Allose 6-phosphate <=> D-Allulose 6-phosphate (R09030, EC 5.3.1.6). Catalysed by ribose 5-phosphate isomerase B: ASJ30_10430.
* L-Selenocysteine <=> L-Alanine + Hydrogen selenide. L-Selenocysteine + Reduced acceptor <=> Hydrogen selenide + L-Alanine + Acceptor (R03599, EC 4.4.1.16). Catalysed by cysteine desulfurase / selenocysteine lyase: ASJ30_08210.
* Hydrogen selenide <=> Selenophosphoric acid. ATP + Hydrogen selenide + H2O <=> AMP + Selenophosphoric acid + Orthophosphate (R03595, EC 2.7.9.3). Catalysed by selenide, water dikinase: ASJ30_15140.
* Selenophosphoric acid <=> L-Selenocysteinyl-tRNA(Sec). L-Seryl-tRNA(Sec) + Selenophosphoric acid <=> L-Selenocysteinyl-tRNA(Sec) + Orthophosphate (R08219, EC 2.9.1.1). Catalysed by L-seryl-tRNA(Ser) seleniumtransferase: ASJ30_15150.
* Aminoacetone <=> Methylglyoxal. Aminoacetone + H2O + Oxygen <=> Methylglyoxal + Ammonia + Hydrogen peroxide (R02529, EC 1.4.3.4). Catalysed by monoamine oxidase: ASJ30_09370.
* Phylloquinone <=> Phylloquinol. Phylloquinone + NADH + H+ <=> Phylloquinol + NAD+ (R03816, EC 1.6.5.2). Catalysed by NAD(P)H dehydrogenase (quinone): ASJ30_00605.
* Glutaminyl-tRNA <=> L-Glutamyl-tRNA(Gln). Glutaminyl-tRNA + L-Glutamate + Orthophosphate + ADP <=> L-Glutamyl-tRNA(Gln) + L-Glutamine + ATP + H2O (R03905, EC 6.3.5.7). Catalysed by aspartyl-tRNA(Asn)/glutamyl-tRNA(Gln) amidotransferase subunit A: ASJ30_04570, ASJ30_15240; aspartyl-tRNA(Asn)/glutamyl-tRNA(Gln) amidotransferase subunit B: ASJ30_04575; aspartyl-tRNA(Asn)/glutamyl-tRNA(Gln) amidotransferase subunit C: ASJ30_04565.
* 3-Hydroxyisovaleryl-CoA <=> 3-Methylcrotonyl-CoA. 3-Hydroxyisovaleryl-CoA <=> 3-Methylcrotonyl-CoA + H2O (R04137, EC 4.2.1.17). Catalysed by enoyl-CoA hydratase: ASJ30_04425, ASJ30_13260; 3-hydroxyacyl-CoA dehydrogenase / enoyl-CoA hydratase / 3-hydroxybutyryl-CoA epimerase: ASJ30_00315.
* (2S,3S)-3-Hydroxy-2-methylbutanoyl-CoA <=> 2-Methylacetoacetyl-CoA. (2S,3S)-3-Hydroxy-2-methylbutanoyl-CoA + NAD+ <=> 2-Methylacetoacetyl-CoA + NADH + H+ (R04203, EC 1.1.1.35). Catalysed by 3-hydroxyacyl-CoA dehydrogenase / enoyl-CoA hydratase / 3-hydroxybutyryl-CoA epimerase: ASJ30_00315.
* (2S,3S)-3-Hydroxy-2-methylbutanoyl-CoA <=> 2-Methylbut-2-enoyl-CoA. (2S,3S)-3-Hydroxy-2-methylbutanoyl-CoA <=> 2-Methylbut-2-enoyl-CoA + H2O (R04204, EC 4.2.1.17). Catalysed by enoyl-CoA hydratase: ASJ30_04425, ASJ30_13260; 3-hydroxyacyl-CoA dehydrogenase / enoyl-CoA hydratase / 3-hydroxybutyryl-CoA epimerase: ASJ30_00315.
* 2-Methylbut-2-enoyl-CoA <=> (S)-2-Methylbutanoyl-CoA. (S)-2-Methylbutanoyl-CoA + Acceptor <=> 2-Methylbut-2-enoyl-CoA + Reduced acceptor (R03172, EC 1.3.8.5, 1.3.8.7). Catalysed by acyl-CoA dehydrogenase: ASJ30_02545, ASJ30_02600, ASJ30_13660, ASJ30_13765; short-chain 2-methylacyl-CoA dehydrogenase: ASJ30_11400.
* Phenylpropanoate <=> cis-3-(Carboxy-ethyl)-3,5-cyclo-hexadiene-1,2-diol. Phenylpropanoate + Oxygen + NADH + H+ <=> cis-3-(Carboxy-ethyl)-3,5-cyclo-hexadiene-1,2-diol + NAD+ (R06782, EC 1.14.12.19). Catalysed by 3-phenylpropionate/trans-cinnamate dioxygenase ferredoxin reductase component: ASJ30_16020; 3-phenylpropionate/trans-cinnamate dioxygenase ferredoxin component: ASJ30_08220.
* 5-Hydroxykynurenamine <=> 4,6-Dihydroxyquinoline. 5-Hydroxykynurenamine + H2O + Oxygen <=> 4,6-Dihydroxyquinoline + Ammonia + Hydrogen peroxide + H2O (R04908, EC 1.4.3.4). Catalysed by monoamine oxidase: ASJ30_09370.
* L-Selenocysteine <=> L-Selenocystathionine. O-Phosphorylhomoserine + L-Selenocysteine <=> L-Selenocystathionine + Orthophosphate (R04944, EC 2.5.1.48). Catalysed by cystathionine gamma-synthase: ASJ30_04805, ASJ30_12180.
* L-Selenocystathionine <=> Selenohomocysteine. L-Selenocystathionine + H2O <=> Selenohomocysteine + Ammonia + Pyruvate (R04941, EC 4.4.1.13). Catalysed by cysteine-S-conjugate beta-lyase: ASJ30_07470.
* Selenohomocysteine <=> L-Selenomethionine. Selenohomocysteine + 5-Methyltetrahydropteroyltri-L-glutamate <=> L-Selenomethionine + Tetrahydropteroyltri-L-glutamate (R09365, EC 2.1.1.13). Catalysed by 5-methyltetrahydrofolate--homocysteine methyltransferase: ASJ30_07930.
* L-Selenomethionine <=> Selenomethionyl-tRNA(Met). ATP + L-Selenomethionine + tRNA(Met) <=> AMP + Diphosphate + Selenomethionyl-tRNA(Met) (R04773, EC 6.1.1.10). Catalysed by methionyl-tRNA synthetase: ASJ30_12380.
* L-Selenocysteine <=> L-Selenocystathionine. O-Succinyl-L-homoserine + L-Selenocysteine <=> L-Selenocystathionine + Succinate (R04946, EC 2.5.1.48). Catalysed by cystathionine gamma-synthase: ASJ30_04805, ASJ30_12180.
* trans-3-Chloroallyl aldehyde <=> trans-3-Chloro-2-propene-1-ol. trans-3-Chloro-2-propene-1-ol + NAD+ <=> trans-3-Chloroallyl aldehyde + NADH + H+ (R05233, EC 1.1.1.1). Catalysed by alcohol dehydrogenase, propanol-preferring: ASJ30_00700.
* cis-3-Chloroallyl aldehyde <=> cis-3-Chloro-2-propene-1-ol. cis-3-Chloro-2-propene-1-ol + NAD+ <=> cis-3-Chloroallyl aldehyde + NADH + H+ (R05234, EC 1.1.1.1). Catalysed by alcohol dehydrogenase, propanol-preferring: ASJ30_00700.
* Chloroacetic acid <=> Glycolate. Chloroacetic acid + H2O <=> Glycolate + Hydrochloric acid (R05287, EC 3.8.1.3). Catalysed by haloacetate dehalogenase: ASJ30_01360.
* 4-Chlorocatechol <=> 5-Chloro-2-hydroxymuconic semialdehyde. 4-Chlorocatechol + Oxygen <=> 5-Chloro-2-hydroxymuconic semialdehyde (R05406, EC 1.13.11.2). Catalysed by catechol 2,3-dioxygenase: ASJ30_00040, ASJ30_03820, ASJ30_03825.
* Cobalt-precorrin 3 <=> Cobalt-precorrin 4. Cobalt-precorrin 3 + S-Adenosyl-L-methionine <=> Cobalt-precorrin 4 + S-Adenosyl-L-homocysteine (R05809, EC 2.1.1.131). Catalysed by precorrin-2 C20-methyltransferase / precorrin-3B C17-methyltransferase: ASJ30_05370.
* L-Allothreonine <=> Glycine. L-Allothreonine <=> Glycine + Acetaldehyde (R06171, EC 4.1.2.48). Catalysed by threonine aldolase: ASJ30_05170.
* 1D-chiro-Inositol <=> 1-Keto-D-chiro-inositol. 1D-chiro-Inositol + NAD+ <=> 1-Keto-D-chiro-inositol + NADH + H+ (R09951, EC 1.1.1.369). Catalysed by myo-inositol 2-dehydrogenase / D-chiro-inositol 1-dehydrogenase: ASJ30_16015, ASJ30_16045, ASJ30_16090.
* (S)-2-Aminobutanoate <=> 2-Oxobutanoate. (S)-2-Aminobutanoate + 2-Oxoglutarate <=> 2-Oxobutanoate + L-Glutamate (R10991, EC 2.6.1.42). Catalysed by branched-chain amino acid aminotransferase: ASJ30_04650, ASJ30_07075.
* Acyl-[acyl-carrier protein] + Malonyl-[acyl-carrier protein] <=> 3-Oxoacyl-[acyl-carrier protein] + CO2 + Acyl-carrier protein (R02768, EC 2.3.1.179). Catalysed by 3-oxoacyl-[acyl-carrier-protein] synthase II: ASJ30_09330.

## Other genes on the map
* ASJ30_03030: ketosteroid isomerase [K01822; EC 5.3.3.1]
* ASJ30_04230: ATP synthase subunit A [K02108]
* ASJ30_04240: ATP synthase subunit B [K02109]
* ASJ30_04235: ATP synthase subunit C [K02110]
* ASJ30_04250: ATP synthase subunit alpha [K02111; EC 7.1.2.2, 7.2.2.1]
* ASJ30_04260: ATP synthase subunit beta [K02112; EC 7.1.2.2, 7.2.2.1]
* ASJ30_04245: ATP synthase subunit delta [K02113]
* ASJ30_04275: ATP synthase F0F1 subunit epsilon [K02114]
* ASJ30_04255: ATP synthase F0F1 subunit gamma [K02115]
* ASJ30_06540: cytochrome C oxidase subunit II [K02275; EC 7.1.1.9]
* ASJ30_06585: cytochrome B [K02276; EC 7.1.1.9]
* ASJ30_05820: cell division protein FtsI [K03587; EC 3.4.16.4]
* ASJ30_03845: NADH dehydrogenase [K03885; EC 1.6.5.9]
* ASJ30_06580: cystathionine beta-lyase [K03889; EC 7.1.1.8]
* ASJ30_06575: ubiquinol-cytochrome C reductase [K03890; EC 7.1.1.8]
* ASJ30_06570: ubiquinol-cytochrome c reductase cytochrome b subunit [K03891; EC 7.1.1.8]
* ASJ30_00215: cell division protein FtsI [K05364]
* ASJ30_10225: hypothetical protein [K05515; EC 3.4.16.4]
* ASJ30_12855: hypothetical protein [K07259; EC 3.4.16.4, 3.4.21.-]
* ASJ30_07785: hypothetical protein [K07260; EC 3.4.17.14]
* ASJ30_03905: fatty acid desaturase [K22769; EC 1.14.19.-]
* ASJ30_03900: stearoyl-CoA 9-desaturase [K22770]
* ASJ30_06550: hypothetical protein [K27109; EC 7.1.1.9]

## Modules complete in this genome
* Valine/isoleucine biosynthesis, pyruvate => valine / 2-oxobutanoate => isoleucine (M00019)
* Serine biosynthesis, glycerate-3P => serine (M00020)
* Cysteine biosynthesis, serine => cysteine (M00021)
* C10-C20 isoprenoid biosynthesis, bacteria (M00364)
* C10-C20 isoprenoid biosynthesis, archaea (M00365)
* Histidine biosynthesis, PRPP => histidine (M00026)
* Ornithine biosynthesis, glutamate => ornithine (M00028)
* Methionine degradation (M00035)
* De novo purine biosynthesis, PRPP + glutamine => IMP (M00048)
* Adenine ribonucleotide biosynthesis, IMP => ADP,ATP (M00049)
* Guanine ribonucleotide biosynthesis, IMP => GDP,GTP (M00050)
* Pyrimidine ribonucleotide biosynthesis, UMP => UDP/UTP,CDP/CTP (M00052)
* Ectoine biosynthesis, aspartate => ectoine (M00033)
* beta-Oxidation, acyl-CoA synthesis (M00086)
* Histidine degradation, histidine => N-formiminoglutamate => glutamate (M00045)
* NADH:quinone oxidoreductase, prokaryotes (M00144)
* Citrate cycle, first carbon oxidation, oxaloacetate => 2-oxoglutarate (M00010)
* Citrate cycle, second carbon oxidation, 2-oxoglutarate => oxaloacetate (M00011)
* Glycolysis, core module involving three-carbon compounds (M00002)
* Gluconeogenesis, oxaloacetate => fructose-6P (M00003)
* Pentose phosphate pathway (Pentose phosphate cycle) (M00004)
* PRPP biosynthesis, ribose-5P => PRPP (M00005)
* Pentose phosphate pathway, oxidative phase, glucose-6P => ribulose-5P (M00006)
* NAD biosynthesis, aspartate => quinolinate => NAD (M00115)
* Pantothenate biosynthesis, valine/L-aspartate => pantothenate (M00119)
* Pentose phosphate pathway, non-oxidative phase, fructose-6P => ribose-5P (M00007)
* Citrate cycle (TCA cycle, Krebs cycle) (M00009)
* Proline biosynthesis, glutamate => proline (M00015)
* Lysine biosynthesis, succinyl-DAP pathway, aspartate => lysine (M00016)
* Methionine biosynthesis, aspartate => homoserine => methionine (M00017)
* Threonine biosynthesis, aspartate => homoserine => threonine (M00018)
* Coenzyme A biosynthesis, pantothenate => CoA (M00120)
* Cobalamin biosynthesis, cobyrinate a,c-diamide => cobalamin (M00122)
* C5 isoprenoid biosynthesis, non-mevalonate pathway (M00096)
* Propanoyl-CoA metabolism, propanoyl-CoA => succinyl-CoA (M00741)
* Cytochrome bc1 complex respiratory unit (M00151)
* UDP-Glc biosynthesis, Glc => UDP-Glc (M00549)
* Betaine biosynthesis, choline => betaine (M00555)
* Glycine cleavage system (M00621)
* Isoleucine biosynthesis, threonine => 2-oxobutanoate => isoleucine (M00570)
* Catechol meta-cleavage, catechol => acetyl-CoA / 4-methylcatechol => propanoyl-CoA (M00569)
* F-type ATPase, prokaryotes and chloroplasts (M00157)
* Leucine biosynthesis, 2-oxoisovalerate => 2-oxoisocaproate (M00432)
* Fatty acid biosynthesis, initiation (M00082)
* beta-Oxidation (M00087)
* Arginine biosynthesis, ornithine => arginine (M00844)
* Lipoic acid biosynthesis, plants and bacteria, octanoyl-ACP => dihydrolipoyl-E2/H (M00881)
* Proline degradation, proline => glutamate (M00970)
* Heme biosynthesis, bacteria, glutamyl-tRNA => coproporphyrin III => heme (M00926)
* UDP-GlcNAc biosynthesis, prokaryotes, Fru-6P => UDP-GlcNAc (M00909)
* Adenine ribonucleotide degradation, AMP => Urate (M00958)
* Pyridoxal phosphate biosynthesis, R5P + glyceraldehyde-3P + glutamine => pyridoxal-P (M00916)
* Thiamine salvage pathway, HMP/HET => TMP (M00899)
* UDP-MurNAc biosynthesis, Fru-6P => UDP-MurNAc (M00995)
* GDP-Man biosynthesis, Fru-6P => GDP-Man (M01000)

## Related pathways
* Glycolysis / Gluconeogenesis; Citrate cycle (TCA cycle); Pentose phosphate pathway; Pentose and glucuronate interconversions; Fructose and mannose metabolism; Galactose metabolism; Fatty acid biosynthesis; Fatty acid degradation; Ubiquinone and other terpenoid-quinone biosynthesis; Oxidative phosphorylation; Arginine biosynthesis; Purine metabolism; Pyrimidine metabolism; Alanine, aspartate and glutamate metabolism; Glycine, serine and threonine metabolism; Monobactam biosynthesis; Cysteine and methionine metabolism; Valine, leucine and isoleucine degradation; Valine, leucine and isoleucine biosynthesis; Lysine biosynthesis; Lysine degradation; Arginine and proline metabolism; Carbapenem biosynthesis; Histidine metabolism; Tyrosine metabolism; Phenylalanine metabolism; Chlorocyclohexane and chlorobenzene degradation; Benzoate degradation; Fluorobenzoate degradation; Tryptophan metabolism; Phenylalanine, tyrosine and tryptophan biosynthesis; Novobiocin biosynthesis; beta-Alanine metabolism; Taurine and hypotaurine metabolism; Selenocompound metabolism; Cyanoamino acid metabolism; D-Amino acid metabolism; Glutathione metabolism; Starch and sucrose metabolism; Other types of O-glycan biosynthesis; Mannose type O-glycan biosynthesis; Amino sugar and nucleotide sugar metabolism; Streptomycin biosynthesis; Polyketide sugar unit biosynthesis; Acarbose and validamycin biosynthesis; Lipopolysaccharide biosynthesis; O-Antigen nucleotide sugar biosynthesis; O-Antigen repeat unit biosynthesis; Exopolysaccharide biosynthesis; Peptidoglycan biosynthesis; Teichoic acid biosynthesis; Glycerolipid metabolism; Inositol phosphate metabolism; Glycerophospholipid metabolism; alpha-Linolenic acid metabolism; Sphingolipid metabolism; Pyruvate metabolism; Dioxin degradation; Xylene degradation; Toluene degradation; Chloroalkane and chloroalkene degradation; Aminobenzoate degradation; Glyoxylate and dicarboxylate metabolism; Nitrotoluene degradation; Propanoate metabolism; Styrene degradation; Butanoate metabolism; C5-Branched dibasic acid metabolism; One carbon pool by folate; Methane metabolism; Carbon fixation by Calvin cycle; Other carbon fixation pathways; Thiamine metabolism; Riboflavin metabolism; Vitamin B6 metabolism; Nicotinate and nicotinamide metabolism; Pantothenate and CoA biosynthesis; Biotin metabolism; Lipoic acid metabolism; Folate biosynthesis; Porphyrin metabolism; Terpenoid backbone biosynthesis; Limonene degradation; Carotenoid biosynthesis; Pinene, camphor and geraniol degradation; Nitrogen metabolism; Sulfur metabolism; Caprolactam degradation; Steroid degradation; Biosynthesis of unsaturated fatty acids
